Cardiolipin Biosynthesis CL(16:0/20:3(11Z,14Z,17Z)/20:2(11Z,14Z)/22:6(4Z,7Z,10Z,13Z,16Z,19Z)) (SMP0207294)

Organism: Homo sapiens
Category: Metabolite Pathway / Metabolic

Reactions among these elements
1. Dihydroxyacetone phosphate + NADH => Glycerol 3-phosphate + NAD; catalysed by Glycerol-3-phosphate dehydrogenase [NAD(+)], cytoplasmic (GPD1)

Proteins
Glycerol-3-phosphate dehydrogenase [NAD(+)], cytoplasmic (GPD1, P21695); 1-Acyl-sn-glycerol-3-phosphate acyltransferase epsilon (AGPAT5, Q9NUQ2); Phosphatidate cytidylyltransferase 2 (CDS2, O95674); CDP-diacylglycerol--glycerol-3-phosphate 3-phosphatidyltransferase, mitochondrial (PGS1, Q32NB8); Phosphatidylglycerophosphatase and protein-tyrosine phosphatase 1 (PTPMT1, Q8WUK0); Cardiolipin synthase (CRLS1, Q9UJA2); Glycerol-3-phosphate acyltransferase

Genes in the diagram
GPAM

Metabolites
Coenzyme A; Cytidine monophosphate; Cytidine triphosphate; Dihydroxyacetone phosphate; Eicosatrienoyl-CoA; Glycerol 3-phosphate; Hydrogen Ion; LysoPA(16:0/0:0); NAD; NADH; PG(16:0/16:0); Phosphate; Pyrophosphate; Water

Description
Cardiolipin (CL) is an important component of the inner mitochondrial membrane where it constitutes about 20% of the total lipid composition. It is essential for the optimal function of numerous enzymes that are involved in mitochondrial energy metabolism (Wikipedia). Cardiolipin biosynthesis occurs mainly in the mitochondria, but there also exists an alternative synthesis route for CDP-diacylglycerol that takes place in the endoplasmic reticulum. This second route may supplement this pathway. All membrane-localized enzymes are coloured dark green in the image. First, dihydroxyacetone phosphate (or glycerone phosphate) from glycolysis is used by the cytosolic enzyme glycerol-3-phosphate dehydrogenase [NAD(+)] to synthesize sn-glycerol 3-phosphate. Second, the mitochondrial outer membrane enzyme glycerol-3-phosphate acyltransferase esterifies an acyl-group to the sn-1 position of sn-glycerol 3-phosphate to form 1-acyl-sn-glycerol 3-phosphate (lysophosphatidic acid or LPA). Third, the enzyme 1-acyl-sn-glycerol-3-phosphate acyltransferase converts LPA into phosphatidic acid (PA or 1,2-diacyl-sn-glycerol 3-phosphate) by esterifying an acyl-group to the sn-2 position of the glycerol backbone. PA is then transferred to the inner mitochondrial membrane to continue cardiolipin synthesis. Fourth, magnesium-dependent phosphatidate cytidylyltransferase catalyzes the conversion of PA into CDP-diacylglycerol. Fifth, CDP-diacylglycerol--glycerol-3-phosphate 3-phosphatidyltransferase synthesizes phosphatidylglycerophosphate (PGP). Sixth, phosphatidylglycerophosphatase and protein-tyrosine phosphatase dephosphorylates PGP to form phosphatidylglycerol (PG). Last, cardiolipin synthase catalyzes the synthesis of cardiolipin by transferring a phosphatidyl group from a second CDP-diacylglycerol to PG. It requires a divalent metal cation cofactor.

References
PMID 16678169, PMID 21173190, PMID 22409430, PMID 18238778, PMID 24549054, PMID 7772607, PMID 14702039, PMID 17974005